De Novo Triacylglycerol Biosynthesis TG(i-20:0/a-13:0/i-15:0) (SMP0107453, PW108494)

Organism: Rattus norvegicus
Category: Metabolic

Reactions and transport
1. NADH + Dihydroxyacetone phosphate + Hydrogen Ion => NAD + Glycerol 3-phosphate; enzyme: Glycerol-3-phosphate dehydrogenase [NAD(+)], cytoplasmic (Gpd1l)
2. Isoeicosanoyl-CoA + Glycerol 3-phosphate => Coenzyme A + LPA(i-20:0/0:0); enzyme: Glycerol-3-phosphate acyltransferase 2, mitochondrial (Gpat2)
3. Transport: LPA(i-20:0/0:0) [Mitochondrial Outer Membrane] => LPA(i-20:0/0:0) [Endoplasmic Reticulum Membrane]
4. Anteisotridecanoyl-CoA + LPA(i-20:0/0:0) => Coenzyme A + PA(i-20:0/a-13:0); enzyme: 1-acylglycerol-3-phosphate O-acyltransferase 1
5. Water + PA(i-20:0/a-13:0) => DG(i-20:0/a-13:0/0:0) + Phosphate; enzyme: Lipin 2
6. Isopentadecanoyl-CoA + DG(i-20:0/a-13:0/0:0) => Coenzyme A + TG(i-20:0/a-13:0/i-15:0); enzyme: Diacylglycerol O-acyltransferase (Dgat1)

Linked pathways
Glycolysis via Dihydroxyacetone phosphate

Proteins
Glycerol-3-phosphate dehydrogenase [NAD(+)] (Gpd1l, D3ZAP9); Glycerol-3-phosphate acyltransferase 2, mitochondrial (Gpat2, D3ZI76); 1-acylglycerol-3-phosphate O-acyltransferase 1; Lipin 2; Diacylglycerol O-acyltransferase 1 (Dgat1, Q9ERM3)

Metabolites
Anteisotridecanoyl-CoA; Coenzyme A; DG(i-20:0/a-13:0/0:0); Dihydroxyacetone phosphate; Glycerol 3-phosphate; Hydrogen Ion; Isoeicosanoyl-CoA; Isopentadecanoyl-CoA; LPA(i-20:0/0:0); NAD; NADH; PA(i-20:0/a-13:0); Phosphate; TG(i-20:0/a-13:0/i-15:0); Water

Description
A triglyceride (TG, triacylglycerol, TAG, or triacylglyceride) is an ester derived from glycerol and three fatty acids. Triglycerides are the main constituents of body fat in humans and other animals, as well as vegetable fat. They are also present in the blood to enable the bidirectional transference of adipose fat and blood glucose from the liver, and are a major component of human skin oils (Wikipedia). De novo biosynthesis of triglycerides is also known as the phosphatidic acid pathway, and it is mainly associated with the liver and adipose tissue. All membrane-localized enzymes are coloured dark green in the image. First, dihydroxyacetone phosphate (or glycerone phosphate) from glycolysis is used by the cytosolic enzyme glycerol-3-phosphate dehydrogenase [NAD(+)] to synthesize sn-glycerol 3-phosphate. Second, the mitochondrial outer membrane enzyme glycerol-3-phosphate acyltransferase esterifies an acyl-group to the sn-1 position of sn-glycerol 3-phosphate to form 1-acyl-sn-glycerol 3-phosphate (lysophosphatidic acid or LPA). The next three steps are localized to the endoplasmic reticulum membrane. The enzyme 1-acyl-sn-glycerol-3-phosphate acyltransferase converts LPA into phosphatidic acid (1,2-diacyl-sn-glycerol 3-phosphate) by esterifying an acyl-group to the sn-2 position of the glycerol backbone. Next, magnesium-dependent phosphatidate phosphatase catalyzes the conversion of phosphatidic acid into diacylglycerol. Last, the enzyme diacylglycerol O-acyltransferase synthesizes triacylglycerol from diacylglycerol and a fatty acyl-CoA.